Organism: Homo sapiens
Category: Metabolic

Summary:
A triglyceride (TG, triacylglycerol, TAG, or triacylglyceride) is an ester derived from glycerol and three fatty acids. Triglycerides are the main constituents of body fat in humans and other animals, as well as vegetable fat. They are also present in the blood to enable the bidirectional transference of adipose fat and blood glucose from the liver, and are a major component of human skin oils. (Wikipedia) De novo biosynthesis of triglycerides is also known as the phosphatidic acid pathway, and it is mainly associated with the liver and adipose tissue. All membrane-localized enzymes are coloured dark green in the image. First, dihydroxyacetone phosphate (or glycerone phosphate) from glycolysis is used by the cytosolic enzyme glycerol-3-phosphate dehydrogenase [NAD(+)] to synthesize sn-glycerol 3-phosphate. Second, the mitochondrial outer membrane enzyme glycerol-3-phosphate acyltransferase esterifies an acyl-group to the sn-1 position of sn-glycerol 3-phosphate to form 1-acyl-sn-glycerol 3-phosphate (lysophosphatidic acid or LPA). The next three steps are localized to the endoplasmic reticulum membrane. The enzyme 1-acyl-sn-glycerol-3-phosphate acyltransferase converts LPA into phosphatidic acid (1,2-diacyl-sn-glycerol 3-phosphate) by esterifying an acyl-group to the sn-2 position of the glycerol backbone. Next, magnesium-dependent phosphatidate phosphatase catalyzes the conversion of phosphatidic acid into diacylglycerol. Last, the enzyme diacylglycerol O-acyltransferase synthesizes triacylglycerol from diacylglycerol and a fatty acyl-CoA.

Reactions:
1. NADH + Dihydroxyacetone phosphate + Hydrogen Ion => NAD + Glycerol 3-phosphate; catalyst: Glycerol-3-phosphate dehydrogenase [NAD(+)], cytoplasmic (GPD1)
2. Arachidonyl-CoA + Glycerol 3-phosphate => Coenzyme A + LPA(20:4(5Z,8Z,11Z,14Z)/0:0); catalyst: Glycerol-3-phosphate acyltransferase 1, mitochondrial (GPAM)
3. LPA(20:4(5Z,8Z,11Z,14Z)/0:0) + Pentadecanoyl-CoA => Coenzyme A + PA(20:4(5Z,8Z,11Z,14Z)/15:0); catalyst: 1-acyl-sn-glycerol-3-phosphate acyltransferase alpha (AGPAT1)
4. Water + PA(20:4(5Z,8Z,11Z,14Z)/15:0) => DG(20:4(5Z,8Z,11Z,14Z)/15:0/0:0) + Phosphate; catalyst: Phosphatidate phosphatase LPIN1 (LPIN1)
5. DG(20:4(5Z,8Z,11Z,14Z)/15:0/0:0) + Stearidonoyl-CoA => Coenzyme A + TG(20:4(5Z,8Z,11Z,14Z)/15:0/18:4(6Z,9Z,12Z,15Z)); catalyst: Diacylglycerol O-acyltransferase 1 (DGAT1)

Linked pathways:
Glycolysis via Dihydroxyacetone phosphate

Proteins:
Glycerol-3-phosphate acyltransferase 1, mitochondrial (GPAM, Q9HCL2); Glycerol-3-phosphate dehydrogenase [NAD(+)], cytoplasmic (GPD1, P21695); 1-acyl-sn-glycerol-3-phosphate acyltransferase alpha (AGPAT1, Q99943); Diacylglycerol O-acyltransferase 1 (DGAT1, O75907); Phosphatidate phosphatase LPIN1 (LPIN1, Q14693)

Metabolites:
Arachidonyl-CoA; Coenzyme A; DG(20:4(5Z,8Z,11Z,14Z)/15:0/0:0); Dihydroxyacetone phosphate; Glycerol 3-phosphate; Hydrogen Ion; LPA(20:4(5Z,8Z,11Z,14Z)/0:0); NAD; NADH; PA(20:4(5Z,8Z,11Z,14Z)/15:0); Pentadecanoyl-CoA; Phosphate; Stearidonoyl-CoA; TG(20:4(5Z,8Z,11Z,14Z)/15:0/18:4(6Z,9Z,12Z,15Z)); Water

References:
PMID 18238778, PMID 21873652, PMID 16214399, PMID 8944226, PMID 24549054, PMID 7772607, PMID 14702039, PMID 17974005

Pathway: De Novo Triacylglycerol Biosynthesis TG(20:4(5Z,8Z,11Z,14Z)/15:0/18:4(6Z,9Z,12Z,15Z)) (SMP0024734, PW025609)